Metabolism of xenobiotics by cytochrome P450 in Streptococcus cristatus ATCC 51100
Subsystem of 889201.20 (emmamglass/ProbioticsAndWomensHealth), a genome-scale metabolic model of Streptococcus cristatus ATCC 51100. It holds 20 reactions and 4 genes.
The model file names no subsystems; reactions are grouped by the subsystem or pathway that their identifiers have in BiGG, VMH, KEGG or MetaCyc, so a group may be only a fragment of its pathway.
Gene identifiers with a prefix, such as sas:SAS0873, appear to be sequence matches in KEGG and can belong to other species.

- 2,3-Epoxyaflatoxin B1 + GSH <=> Aflatoxin B1exo-8,9-epoxide-GSH in the cytosol. glutathione-S-transferase (EC 2.5.1.18), encoded by pdag:4362423_01245 or sas:SAS0873 or sjp:SJA_C1-19860.
- 2,2-Dichlorooxirane + GSH <=> 2-(S-Glutathionyl)acetyl chloride + Cl- + H+ in the cytosol. 1,1-Dichloroethylene-Epoxide:Glutathione S-(Chloroepoxyethyl)Transferase [2-(S-Glutathionyl)Acetyl-Chloride-Forming] (EC 2.5.1.18), encoded by pdag:4362423_01245 or sas:SAS0873 or sjp:SJA_C1-19860.
- TCE + GSH <=> DCVG + H+ + Cl- in the cytosol. Trichloroethene:Glutathione S-(1,2-Dichlorovinyl)Transferase (EC 2.5.1.18), encoded by pdag:4362423_01245 or sas:SAS0873 or sjp:SJA_C1-19860.
- GSH + 2-(S-Glutathionyl)acetyl chloride <=> 2-(S-Glutathionyl)acetyl glutathione + H+ + Cl- in the cytosol. 2-(S-Glutathionyl)Acetyl-Chloride:Glutathione 2-(S-Glutathionyl)Acetyltransferase (EC 2.5.1.18), encoded by pdag:4362423_01245 or sas:SAS0873 or sjp:SJA_C1-19860.
- Chloroacetyl chloride + GSH <=> S-(2-Chloroacetyl)glutathione + H+ + Cl- in the cytosol. Chloroacetyl-Chloride:Glutathione S-Chloroacetyltransferase (EC 2.5.1.18), encoded by pdag:4362423_01245 or sas:SAS0873 or sjp:SJA_C1-19860.
- 1-Nitronaphthalene-5,6-oxide + GSH <=> 1-Nitro-5-hydroxy-6-glutathionyl-5,6-dihydronaphthalene in the cytosol. 1-Nitro-5-Hydroxy-6-Glutathionyl-5,6-Dihydronaphthalene Glutathione-Lyase (Epoxide-Forming) (EC 2.5.1.18), encoded by pdag:4362423_01245 or sas:SAS0873 or sjp:SJA_C1-19860.
- 1-Nitronaphthalene-7,8-oxide + GSH <=> 1-Nitro-7-hydroxy-8-glutathionyl-7,8-dihydronaphthalene in the cytosol. 1-Nitro-7-Hydroxy-8-Glutathionyl-7,8-Dihydronaphthalene Glutathione-Lyase (Epoxide-Forming) (EC 2.5.1.18), encoded by pdag:4362423_01245 or sas:SAS0873 or sjp:SJA_C1-19860.
- Bromobenzene-2,3-oxide + GSH <=> 2,3-Dihydro-2-S-glutathionyl-3-hydroxy bromobenzene in the cytosol. 2,3-Dihydro-2-S-Glutathionyl-3-Hydroxy Bromobenzene Glutathione-Lyase (Epoxide-Forming) (EC 2.5.1.18), encoded by pdag:4362423_01245 or sas:SAS0873 or sjp:SJA_C1-19860.
- Benzo[a]pyrene-cis-7,8-dihydrodiol + GSH <=> 7,8-Dihydro-7-hydroxy-8-S-glutathionyl-benzo[a]pyrene + H2O in the cytosol. 7,8-dihydro-7-hydroxy-8-S-glutathionyl-benzo[a]pyrene hydrolase (EC 2.5.1.18), encoded by pdag:4362423_01245 or sas:SAS0873 or sjp:SJA_C1-19860.
- (1S,2R)-Naphthalene epoxide + GSH <=> (1S)-Hydroxy-(2S)-glutathionyl-1,2-dihydronaphthalene in the cytosol. (1S)-Hydroxy-(2S)-Glutathionyl-1,2-Dihydronaphthalene Glutathione-Lyase (Epoxide-Forming) (EC 2.5.1.18), encoded by pdag:4362423_01245 or sas:SAS0873 or sjp:SJA_C1-19860.
- 2,2-Dichloroacetaldehyde + GSH <=> S-(2,2-Dichloro-1-hydroxy)ethyl glutathione in the cytosol. S-(2,2-Dichloro-1-Hydroxy)Ethyl-Glutathione 2,2-Dichloroacetaldehyde-Lyase (Glutathione-Forming) (EC 2.5.1.18), encoded by pdag:4362423_01245 or sas:SAS0873 or sjp:SJA_C1-19860.
- Benzo[a]pyrene-4,5-oxide + GSH <=> 4,5-Dihydro-4-hydroxy-5-S-glutathionyl-benzo[a]pyrene in the cytosol. 4,5-Dihydro-4-Hydroxy-5-S-Glutathionyl-Benzo[A]Pyrene Glutathione-Lyase (Epoxide-Forming) (EC 2.5.1.18), encoded by pdag:4362423_01245 or sas:SAS0873 or sjp:SJA_C1-19860.
- 2-Bromoacetaldehyde + GSH <=> HBr + S-(Formylmethyl)glutathione + H+ in the cytosol. 2-Bromoacetaldehyde:Glutathione S-(Formylmethyl)Transferase (EC 2.5.1.18), encoded by pdag:4362423_01245 or sas:SAS0873 or sjp:SJA_C1-19860.
- 1,2-Dibromoethane + GSH <=> Glutathione episulfonium ion + H+ + 2 HBr in the cytosol. 1,2-Dibromoethane:Glutathione Ethylenetransferase (EC 2.5.1.18), encoded by pdag:4362423_01245 or sas:SAS0873 or sjp:SJA_C1-19860.
- GSH + (1S,2R)-Naphthalene epoxide <=> (1R)-Glutathionyl-(2R)-hydroxy-1,2-dihydronaphthalene in the cytosol. (1R)-Glutathionyl-(2R)-Hydroxy-1,2-Dihydronaphthalene Glutathione-Lyase (Epoxide-Forming) (EC 2.5.1.18), encoded by pdag:4362423_01245 or sas:SAS0873 or sjp:SJA_C1-19860.
- Bromobenzene-3,4-oxide + GSH <=> 3,4-Dihydro-3-hydroxy-4-S-glutathionyl bromobenzene in the cytosol. 3,4-Dihydro-3-Hydroxy-4-S-Glutathionyl Bromobenzene Glutathione-Lyase (Epoxide-Forming) (EC 2.5.1.18), encoded by pdag:4362423_01245 or sas:SAS0873 or sjp:SJA_C1-19860.
- GSH + 1-Nitronaphthalene-5,6-oxide <=> 1-Nitro-5-glutathionyl-6-hydroxy-5,6-dihydronaphthalene in the cytosol. 1-Nitro-5-Glutathionyl-6-Hydroxy-5,6-Dihydronaphthalene Glutathione-Lyase (Epoxide-Forming) (EC 2.5.1.18), encoded by pdag:4362423_01245 or sas:SAS0873 or sjp:SJA_C1-19860.
- (1R,2S)-Naphthalene epoxide + GSH <=> (1R)-Hydroxy-(2R)-glutathionyl-1,2-dihydronaphthalene in the cytosol. (1R)-Hydroxy-(2R)-Glutathionyl-1,2-Dihydronaphthalene Glutathione-Lyase (Epoxide-Forming) (EC 2.5.1.18), encoded by pdag:4362423_01245 or sas:SAS0873 or sjp:SJA_C1-19860.
- GSH + 1-Nitronaphthalene-7,8-oxide <=> 1-Nitro-7-glutathionyl-8-hydroxy-7,8-dihydronaphthalene in the cytosol. 1-Nitro-7-Glutathionyl-8-Hydroxy-7,8-Dihydronaphthalene Glutathione-Lyase (Epoxide-Forming) (EC 2.5.1.18), encoded by pdag:4362423_01245 or sas:SAS0873 or sjp:SJA_C1-19860.
- Chloral hydrate + NADH + H+ <=> Trichloroethanol + H2O + NAD in the cytosol. Trichloroethanol:NAD+ oxidoreductase (EC 1.1.1.1), encoded by sgo:SGO_1774.